menaquinol-10 biosynthesis in an organism or community that the file does not name
Subsystem of MAG1 (Sahak212/metabolic_models), a genome-scale metabolic model of an organism or community that the file does not name. It holds 3 reactions and 1 gene.

reaction | equation | compartment | EC | gene rule | PMID
rxn04674_c0: rxn04674 | S-Adenosyl-L-methionine + Demethylphylloquinone => H+ + S-Adenosyl-homocysteine + Vitamin K1 | cytosol | 2.1.1.163 | gnl_Prokka_MAG1_2_1920625_1921575 | -
rxn08130_c0: S-adenosylmethione:2-demthylmenaquinole methyltransferase (menaquinone 8) | S-Adenosyl-L-methionine + 2-Demethylmenaquinol 8 => H+ + S-Adenosyl-homocysteine + Menaquinol 8 | cytosol | 2.1.1.163 | gnl_Prokka_MAG1_2_1920625_1921575 | -
rxn25456_c0: RXN-9220 | S-Adenosyl-L-methionine + 2-[(2E,6E,10E,14E,18E)-3,7,11,15,19,23-hexamethyltetracosa-2,6,10,14,18,22-hexaen-1-yl]naphthalene-1,4-diol => H+ + S-Adenosyl-homocysteine + Menaquinol6 | cytosol | 2.1.1.163 | gnl_Prokka_MAG1_2_1920625_1921575 | -